Thiamine metabolism in Enterococcus faecalis SF21520
Subsystem of AGORA2 Enterococcus faecalis SF21520, a genome-scale metabolic model of Enterococcus faecalis SF21520, version 2.01. It holds 9 reactions and 10 genes.

- Adenylyl-[ThiS protein] + S-sulfanylcysteine-[IscS protein] + Nicotinamide adenine dinucleotide phosphate - reduced ⇌ AMP + HS-[IscS protein] + Nicotinamide adenine dinucleotide phosphate + Thiocarboxy-[ThiS protein] in the cytosol. tRNA uracil 4-sulfurtransferase, encoded by 1169313.3.2632_15.peg.
- ATP + L-cysteine + 1-deoxy-D-xylulose 5-phosphate + L-tyrosine → 4-Hydroxy-benzyl alcohol + 4-Methyl-5-(2-phosphoethyl)-thiazole + L-alanine + AMP + Carbon dioxide + Water + proton + Diphosphate in the cytosol. thiazole phosphate synthesis, encoded by unknown genes and (WQ3_RS15915 or WQ3_RS14250) and unknown gene. MetaNetX MNXR69971.
- 2-Methyl-4-amino-5-hydroxymethylpyrimidine diphosphate + 4-Methyl-5-(2-phosphoethyl)-thiazole + proton → Diphosphate + Thiamin monophosphate in the cytosol. thiamine-phosphate diphosphorylase (EC 2.5.1.3), encoded by WQ3_RS16870. MetaNetX MNXR55960.
- 2-Methyl-4-amino-5-hydroxymethylpyrimidine diphosphate + 4-Methyl-5-[2-(phosphonooxy)ethyl]-1,3-thiazole-2-carboxylate + 2 proton ⇌ Carbon dioxide + Diphosphate + Thiamin monophosphate in the cytosol. Thiamine-phosphate diphosphorylase, encoded by 1169313.3.2451_5.peg.
- ATP + Thiamin → AMP + proton + Thiamine diphosphate in the cytosol. Thiamin Pyrophosphokinase (Ec 2.7.6.2), encoded by WQ3_RS18890. KEGG R00619; MetaNetX MNXR104886.
- Water + Thiamin → 4-Amino-5-hydroxymethyl-2-methylpyrimidine + 4-Methyl-5-(2-hydroxyethyl)-thiazole + proton in the cytosol. thiaminase (EC 3.5.99.2), encoded by WQ3_RS16825. MetaNetX MNXR5106.
- 4-Amino-5-hydroxymethyl-2-methylpyrimidine + ATP → 4-Amino-2-methyl-5-phosphomethylpyrimidine + ADP + proton in the cytosol. hydroxymethylpyrimidine kinase (ATP) (EC 2.7.1.49), encoded by WQ3_RS16865. MetaNetX MNXR2985.
- 4-Amino-2-methyl-5-phosphomethylpyrimidine + ATP → 2-Methyl-4-amino-5-hydroxymethylpyrimidine diphosphate + ADP in the cytosol. phosphomethylpyrimidine kinase (EC 2.7.4.7), encoded by 1169313.3.2450_18.peg. MetaNetX MNXR69768.
- 4-Methyl-5-(2-hydroxyethyl)-thiazole + ATP → 4-Methyl-5-(2-phosphoethyl)-thiazole + ADP + proton in the cytosol. hydroxyethylthiazole kinase (EC 2.7.1.50), encoded by WQ3_RS16875. MetaNetX MNXR2946.

Genes: WQ3_RS16875, WQ3_RS16865, 1169313.3.2450_18.peg, 1169313.3.2632_15.peg, WQ3_RS15915, WQ3_RS14250, WQ3_RS18890, WQ3_RS16825, WQ3_RS16870, 1169313.3.2451_5.peg